enterobacterial common antigen biosynthesis in an organism or community that the file does not name
Subsystem of output_orthofinder_from_CFT073 (PaulineGHG/aucomana), a genome-scale metabolic model of an organism or community that the file does not name. It holds 3 reactions and 4 genes.

reaction | equation | compartment | EC | gene rule | PMID
Undecaprenyl-phosphate alpha-N-acetylglucosaminyltransferase | UDP-N-acetyl-α-D-glucosamine + di-trans,octa-cis-undecaprenyl phosphate => α-D-GlcNAc-PP-Und + UMP | cytosol | - | UTI89_C4340 | -
Probable UDP-N-acetyl-D-mannosaminuronic acid transferase | UDP-N-acetyl-α-D-mannosaminuronate + α-D-GlcNAc-PP-Und => β-D-ManNAcA-(1→4)-α-D-GlcNAc-PP-Und + UDP + H+ | cytosol | - | UTI89_C4352 | -
4-alpha-L-fucosyltransferase | dTDP-4-acetamido-α-D-fucose + β-D-ManNAcA-(1→4)-α-D-GlcNAc-PP-Und => H+ + α-D-Fuc4NAc-(1→4)-β-D-ManNAcA-(1→4)-GlcNAc-PP-Und + dTDP | cytosol | - | (UTI89_C4350) or (UTI89_C4351) | -